V_cholerae_N16961 (behzadk/ParaGEM): genome-scale metabolic model of an organism or community that the file does not name
File V_cholerae_N16961.xml in the GitHub repository behzadk/ParaGEM.

The model has 1975 reactions, 1339 metabolites and 939 genes. Metabolites by compartment: cytosol 798, periplasm 296, extracellular space 245.
The model file names no subsystems; reactions are grouped by the subsystem or pathway that their identifiers have in BiGG, VMH, KEGG or MetaCyc, so a group may be only a fragment of its pathway.

Subsystems (reactions, genes):
- Exchange and demand reactions: 241, 0
- Transport, Outer Membrane Porin: 197, 11
- Transport, Inner Membrane: 168, 102
- Cofactor and Prosthetic Group Biosynthesis: 165, 154
- Glycerophospholipid metabolism: 146, 22
- Nucleotide Salvage Pathway: 122, 67
- Cell Envelope Biosynthesis: 108, 33
- Alternate Carbon Metabolism: 78, 78
- Transport: 77, 103
- Membrane Lipid Metabolism: 55, 23
- Inorganic Ion Transport and Metabolism: 44, 50
- Transport, extracellular: 39, 39
- Transport, Outer Membrane: 37, 22
- Murein Recycling: 33, 29
- Oxidative Phosphorylation: 31, 37
- Arginine and proline metabolism: 28, 25
- Lipopolysaccharide Biosynthesis / Recycling: 23, 22
- Purine and Pyrimidine Biosynthesis: 22, 21
- Glycolysis / Gluconeogenesis: 21, 31
- Tyrosine, Tryptophan, and Phenylalanine Metabolism: 20, 19
- PHAs Metabolism: 16, 2
- Valine, leucine, and isoleucine metabolism: 16, 15
- Reactions with no subsystem: 14, 11
- Threonine and Lysine Metabolism: 14, 18
- Histidine metabolism: 14, 13
- Pyruvate metabolism: 13, 20
- Cysteine Metabolism: 13, 29
- Methionine Metabolism: 13, 13
- Pentose phosphate pathway: 13, 11
- Citric Acid Cycle: 12, 19
- Glycine and Serine Metabolism: 12, 16
- Murein Biosynthesis: 12, 8
- Folate Metabolism: 10, 7
- Alanine and Aspartate Metabolism: 9, 11
- 4 hydroxyphenylacetate catabolism: 8, 3
- Nitrogen metabolism: 7, 5
- Anaplerotic Reactions: 7, 10
- Lysine metabolism: 6, 3
- Fatty Acid Metabolism: 6, 4
- Amino acids and related molecules: 6, 2
- Aromatic Compounds Degradation, B Ketoadipate pathway: 5, 2
- Glutamate metabolism: 5, 9
- Vitamins and Cofactor Biosynthesis: 4, 2
- Methylglyoxal Metabolism: 4, 7
- NAD Metabolism: 4, 2
- Aromatic Acid Breakdown: 3, 6
- Amino Acid Metabolism: 3, 3
- Glycerolipid metabolism: 3, 4
- Sulfur metabolism: 3, 4
- Fatty acid activation: 3, 3
- Galactose metabolism: 3, 1
- Carbohydrates and related molecules: 3, 2
- Glyoxylate and dicarboxylate metabolism: 3, 4
- Glycine, serine, alanine, and threonine metabolism: 3, 3
- Fatty Acid Degradation: 2, 2
- Nucleotides: 2, 1
- Riboflavin metabolism: 2, 2
- Phosphate and sulfur: 2, 1
- Central Metabolism: 2, 2
- Channel-type facilitator: 2, 5
- Biomass and maintenance functions: 2, 3
- Respiration: 2, 2
- Benzoate degradation: 1, 1
- Urea cycle and metabolism of amino groups: 1, 2
- Carbohydrate Metabolism: 1, 1
- Propanoate metabolism: 1, 2
- Alternate Carbon, Butanediol Metabolism: 1, 0
- IMP Biosynthesis: 1, 2
- ARG transport: 1, 1
- Alternate Carbon and Nitrogen source, Amines and Polyamines Metabolism: 1, 0
- Cellulose Metabolism: 1, 1
- Other Amino Acid Metabolism: 1, 1
- Nucleotide Metabolism: 1, 2
- Pyrimidine metabolism: 1, 2
- Tetrahydrobiopterin: 1, 0
- Membrane bioenergetics: 1, 1
- Glyoxylate Metabolism: 1, 1
- Calvin cycle/Pentose phosphate pathway: 1, 1
- Butanoate metabolism: 1, 1
- Tyrosine metabolism: 1, 1
- Polyprenyl Metabolism: 1, 1
- Other: 1, 0
- Nitrite metabolism: 1, 1
- Homogentisate Pathway: 1, 1
- Putative Transporters: 1, 0
- Vitamin B6 metabolism: 1, 1
- ATP-driven transport: 1, 0
- Raffinose Metabolism: 1, 1
- Alternate Carbon source: 1, 0
- Oxidoreduction of electron transfer metabolites: 1, 1
- SUCC transport: 1, 1
- FUM transport: 1, 2
- Cofactor and Prosthetic Group Metabolism: 1, 3
- Nucleotide interconversion: 1, 0
- Thiamine metabolism: 1, 0
- Tryptophan metabolism: 1, 2

Biomass reaction Biomass reaction: 0.00022315 10-Formyltetrahydrofolate [cytosol] + 0.514035 L-Alanine [cytosol] + 0.00022315 S-Adenosyl-L-methionine [cytosol] + 0.295991 L-Arginine [cytosol] + 0.241217 L-Asparagine [cytosol] + 0.241217 L-Aspartate [cytosol] + 54.1613 ATP [cytosol] + 0.00520851 Calcium [cytosol] + 0.00520851 Chloride [cytosol] + 0.000576388 Coenzyme A [cytosol] + 0.000100067 Co2+ [cytosol] + 0.133598 CTP [cytosol] + 0.000709478 Cu2+ [cytosol] + 0.0916417 L-Cysteine [cytosol] + 0.0261836 DATP [cytosol] + 0.0270352 DCTP [cytosol] + 0.0270352 DGTP [cytosol] + 0.0261836 DTTP [cytosol] + 0.00022315 Flavin adenine dinucleotide oxidized [cytosol] + 0.00671952 Fe2+ [cytosol] + 0.00781326 Fe3+ [cytosol] + 0.263337 L-Glutamine [cytosol] + 0.263337 L-Glutamate [cytosol] + 0.613051 Glycine [cytosol] + 0.215241 GTP [cytosol] + 48.6343 H2O [cytosol] + 0.0948018 L-Histidine [cytosol] + 0.290725 L-Isoleucine [cytosol] + 0.195325 Potassium [cytosol] + 0.0194691 KDO(2)-lipid IV(A) [periplasm] + 0.450835 L-Leucine [cytosol] + 0.343392 L-Lysine [cytosol] + 0.15379 L-Methionine [cytosol] + 0.00868085 Magnesium [cytosol] + 0.00022315 5,10-Methylenetetrahydrofolate [cytosol] + 0.000691466 Mn2+ [cytosol] + 0.000100067 Menaquinol 8 [cytosol] + 0.0139034 Two disacharide linked murein units, pentapeptide crosslinked tetrapeptide (A2pm->D-ala) (middle of chain) [periplasm] + 0.00183223 Nicotinamide adenine dinucleotide [cytosol] + 0.000447301 Nicotinamide adenine dinucleotide phosphate [cytosol] + 0.01788 Phosphatidylethanolamine (dihexadecanoyl, n-C16:0) [cytosol] + 0.045977 Phosphatidylethanolamine (dihexadecanoyl, n-C16:0) [periplasm] + 0.0541905 Phosphatidylethanolamine (dihexadec-9enoyl, n-C16:1) [cytosol] + 0.0210742 Phosphatidylethanolamine (dihexadec-9enoyl, n-C16:1) [periplasm] + 0.18539 L-Phenylalanine [cytosol] + 0.00022315 Protoheme [cytosol] + 0.221204 L-Proline [cytosol] + 0.00022315 Pyridoxal 5'-phosphate [cytosol] + 0.00022315 Riboflavin [cytosol] + 0.215937 L-Serine [cytosol] + 0.00022315 Siroheme [cytosol] + 0.00434092 Sulfate [cytosol] + 0.00022315 5,6,7,8-Tetrahydrofolate [cytosol] + 0.00022315 Thiamine diphosphate [cytosol] + 0.253858 L-Threonine [cytosol] + 0.0568813 L-Tryptophan [cytosol] + 0.137989 L-Tyrosine [cytosol] + 0.144201 UTP [cytosol] + 0.423447 L-Valine [cytosol] + 0.00034123 Zinc [cytosol] => 53.9864 ADP [cytosol] + 53.9864 H+ [cytosol] + 53.982 Phosphate [cytosol] + 0.774424 Diphosphate [cytosol]